Path2Models BMID000000142772: Butirosin and neomycin biosynthesis
Organism: Pseudomonas stutzeri RCH2
3 reactions and 3 genes.
The model assigns no subsystems; reactions are grouped by the KEGG pathway of their KEGG reaction, so a group may be only a fragment of its pathway. Arrows are two-way because the pipeline did not curate directions.

- H(+) + beta-D-glucose 6-phosphate(2-) + ADP <=> ATP + D-glucopyranose in the intracellular. ATP:D-glucose 6-phosphotransferase (EC 2.7.1.1, 2.7.1.2), encoded by Psest_0850 or Psest_1893. KEGG R00299.
- 2 H(+) + flavin mononucleotide + NADPH <=> FMNH2 + NADP(+) in the intracellular. FMNH2:NADP+ oxidoreductase (EC 1.5.1.-, 1.5.1.29, 1.5.1.38, 1.5.1.39), encoded by Psest_4056. KEGG R05706.
- 2 H(+) + NADH(2-) + flavin mononucleotide <=> FMNH2 + NAD(+) in the intracellular. FMNH2:NAD+ oxidoreductase (EC 1.5.1.-, 1.5.1.29, 1.5.1.39, 1.5.1.41, 1.5.1.42), encoded by Psest_4056. KEGG R05705.